One subsystem of AGORA 1.03 Subdoligranulum variabile DSM 15176, a genome-scale metabolic model of Subdoligranulum variabile DSM 15176: 131 reactions and 214 genes.

1. Demand for ATP, Cytosolic
   ATP + H2O → ADP + H+ + phosphate  (cytosol)

2. DNA replication
   → DNA replication  (cytosol)
   Genes: (411471.5.peg.1051 and 411471.5.peg.1052) or 411471.5.peg.1182 or 411471.5.peg.1295 or 411471.5.peg.1423 or (411471.5.peg.16 and 411471.5.peg.569 and 411471.5.peg.899 and 411471.5.peg.903) or 411471.5.peg.2452 or 411471.5.peg.2551 or (411471.5.peg.265 and 411471.5.peg.267 and 411471.5.peg.271 and 411471.5.peg.272 and 411471.5.peg.5820 and 411471.5.peg.5821 and 411471.5.peg.5825 and 411471.5.peg.5827) or (411471.5.peg.2721 and 411471.5.peg.3743) or 411471.5.peg.3188 or 411471.5.peg.3287 or 411471.5.peg.3459 or 411471.5.peg.3769 or 411471.5.peg.3828 or 411471.5.peg.3862 or 411471.5.peg.3894 or 411471.5.peg.3916 or 411471.5.peg.3957 or 411471.5.peg.4136 or (411471.5.peg.4146 and 411471.5.peg.4147) or 411471.5.peg.4168 or (411471.5.peg.4224 and 411471.5.peg.4225) or 411471.5.peg.4368 or 411471.5.peg.4476 or 411471.5.peg.469 or 411471.5.peg.5012 or 411471.5.peg.5016 or 411471.5.peg.515 or 411471.5.peg.537 or 411471.5.peg.5761 or 411471.5.peg.601 or 411471.5.peg.662 or 411471.5.peg.688 or (411471.5.peg.973 and 411471.5.peg.974) or 411471.5.peg.995

3. Protein biosynthesis
   → Protein biosynthesis  (cytosol)
   Genes: (411471.5.peg.1157 and 411471.5.peg.354) or (411471.5.peg.1180 and 411471.5.peg.372 and 411471.5.peg.373) or (411471.5.peg.1277 and 411471.5.peg.1278) or (411471.5.peg.1474 and 411471.5.peg.1476 and 411471.5.peg.1477 and 411471.5.peg.1479 and 411471.5.peg.1485 and 411471.5.peg.1487 and 411471.5.peg.1489 and 411471.5.peg.1490 and 411471.5.peg.1491 and 411471.5.peg.1492 and 411471.5.peg.1493 and 411471.5.peg.1494 and 411471.5.peg.1495 and 411471.5.peg.1496 and 411471.5.peg.1497 and 411471.5.peg.1498 and 411471.5.peg.1499 and 411471.5.peg.1500 and 411471.5.peg.1501 and 411471.5.peg.1502 and 411471.5.peg.1503 and 411471.5.peg.1504 and 411471.5.peg.1505) or 411471.5.peg.1478 or 411471.5.peg.1488 or (411471.5.peg.1596 and 411471.5.peg.1598) or 411471.5.peg.1653 or 411471.5.peg.1700 or (411471.5.peg.1719 and 411471.5.peg.3810 and 411471.5.peg.3812) or 411471.5.peg.1725 or 411471.5.peg.1856 or 411471.5.peg.2028 or (411471.5.peg.2431 and 411471.5.peg.2432) or 411471.5.peg.259 or 411471.5.peg.264 or (411471.5.peg.2657 and 411471.5.peg.2659 and 411471.5.peg.3675) or (411471.5.peg.2720 and 411471.5.peg.2722) or 411471.5.peg.2828 or (411471.5.peg.3166 and 411471.5.peg.3167 and 411471.5.peg.637 and 411471.5.peg.976) or (411471.5.peg.3396 and 411471.5.peg.3398) or (411471.5.peg.3458 and 411471.5.peg.3460) or 411471.5.peg.3558 or 411471.5.peg.3672 or 411471.5.peg.3725 or 411471.5.peg.3767 or 411471.5.peg.3793 or (411471.5.peg.3853 and 411471.5.peg.3854) or 411471.5.peg.3866 or (411471.5.peg.392 and 411471.5.peg.394) or 411471.5.peg.3966 or (411471.5.peg.4000 and 411471.5.peg.4001 and 411471.5.peg.4002 and 411471.5.peg.4006) or (411471.5.peg.4033 and 411471.5.peg.4035) or (411471.5.peg.4054 and 411471.5.peg.4055) or 411471.5.peg.4074 or 411471.5.peg.4111 or 411471.5.peg.4134 or 411471.5.peg.4149 or (411471.5.peg.420 and 411471.5.peg.424 and 411471.5.peg.425 and 411471.5.peg.426) or (411471.5.peg.4350 and 411471.5.peg.4351) or (411471.5.peg.4527 and 411471.5.peg.4529 and 411471.5.peg.4530 and 411471.5.peg.4532 and 411471.5.peg.4538 and 411471.5.peg.4540 and 411471.5.peg.4542 and 411471.5.peg.4543 and 411471.5.peg.4544 and 411471.5.peg.4545 and 411471.5.peg.4546 and 411471.5.peg.4547 and 411471.5.peg.4548 and 411471.5.peg.4549 and 411471.5.peg.4550 and 411471.5.peg.4551 and 411471.5.peg.4552 and 411471.5.peg.4553 and 411471.5.peg.4554 and 411471.5.peg.4555 and 411471.5.peg.4556 and 411471.5.peg.4557 and 411471.5.peg.4558) or 411471.5.peg.4531 or 411471.5.peg.4541 or 411471.5.peg.460 or (411471.5.peg.4650 and 411471.5.peg.4652) or 411471.5.peg.4710 or 411471.5.peg.4757 or 411471.5.peg.4776 or 411471.5.peg.4782 or 411471.5.peg.4913 or 411471.5.peg.5005 or (411471.5.peg.5022 and 411471.5.peg.5023 and 411471.5.peg.5029) or 411471.5.peg.5035 or 411471.5.peg.5412 or 411471.5.peg.5513 or 411471.5.peg.565 or (411471.5.peg.577 and 411471.5.peg.578 and 411471.5.peg.909 and 411471.5.peg.910 and 411471.5.peg.916) or 411471.5.peg.5828 or (411471.5.peg.618 and 411471.5.peg.620) or 411471.5.peg.664 or 411471.5.peg.706 or (411471.5.peg.756 and 411471.5.peg.759) or 411471.5.peg.892 or 411471.5.peg.922

4. RNA transcription
   → RNA transcription  (cytosol)
   Genes: 411471.5.peg.1475 or 411471.5.peg.2613 or 411471.5.peg.263 or 411471.5.peg.3352 or 411471.5.peg.357 or (411471.5.peg.3858 and 411471.5.peg.3859) or 411471.5.peg.3861 or 411471.5.peg.3974 or 411471.5.peg.3986 or 411471.5.peg.4071 or 411471.5.peg.440 or 411471.5.peg.452 or 411471.5.peg.4528 or 411471.5.peg.5013 or (411471.5.peg.570 and 411471.5.peg.900) or (411471.5.peg.572 and 411471.5.peg.573) or 411471.5.peg.5829

Boundary reactions, cytosol, leaves the system: 2-(Hydroxymethyl)phenol; Hydroquinone; cardiolipin (tetratetradecanoyl, n-C14:0); cardiolipin (tetrahexadecanoyl, n-C16:0); cardiolipin (tetraoctadecanoyl, n-C18:0); cardiolipin (14-methyl-pentadecanoyl, iso-C16).

Boundary reactions, cytosol, both ways: 4,5-dihydroxy-2,3-pentanedione; Produced biomass; 5,6-Dimethylbenzimidazole.

Boundary reactions, extracellular space, both ways: (S)-propane-1,2-diol; meso-2,6-Diaminoheptanedioate; acetate; acetaldehyde; N-acetyl-D-glucosamine; Adenosylcobalamin; D-alanine; L-alanine; L-alanyl-L-aspartate; L-alanyl-L-glutamine; L-alanyl-L-glutamate; L-alanylglycine; L-alanyl-L-histidine; L-alanyl-L-leucine; L-alanyl-L-threonine; L-arabinose; Arabinotriose; Arbutin; L-asparagine; L-aspartate(1-); butyrate; calcium(2+); Cob(I)alamin; Cob(II)alamin; Cadmium; cellobiose; L-cysteinylglycine; Chloride; carbon dioxide; Co2+; Cu2+; L-cysteine; 2-deoxy-D-ribose; ethanol; Fe2+; Fe3+; Formate; D-Fructose; L-fucose; Fumarate; D-Galactose; D-glucose; L-glutamine; L-glutamate(1-); Glycine; Glycyl-L-asparagine; Glycyl-L-aspartate; Glycerol 3-phosphate; Gly-Cys; Glycyl-L-glutamine; Glycyl-L-glutamate; Glycylleucine; Glycyl-L-methionine; Glycylphenylalanine; Glycylproline; Glycyl-L-tyrosine; proton; Water; Hexadecanoate (n-C16:0); Hg2+; L-histidine; Hypoxanthine; L-isoleucine; potassium; (R)-lactate; (S)-lactate; Lactose; L-leucine; L-lysinium(1+); Maltose; Maltohexaose; maltotriose; D-Mannose; mannotriose (beta-1,4); Melibiose; D-Methionine; L-methionine; L-methionyl-L-alanine; L-methionine-R-sulfoxide; L-Methionine Sulfoxide; magnesium; Mn2+; Sodium; Nicotinate; Ammonium; NMN; Nitrate; O2; octadecanoate (n-C18:0); Lead; L-phenylalanine; hydrogenphosphate; (R)-Pantothenate; L-proline; Putrescine; Pyridoxal; Raffinose; D-ribose; Riboflavin; L-Rhamnose; Salicin; L-serine; sulfate; Spermidine; Stachyose; Succinate; Sucrose; Taurine; L-threonine; Thymidine; Trehalose; L-tryptophan; tetradecanoate (n-C14:0); L-tyrosine; uracil; Urea; L-valine; Zinc.

Subsystem: Exchange/demand reaction